One subsystem of Gut microbiome atlas model msp_0221, a genome-scale metabolic model of Acidaminococcus intestini (metagenomic species pangenome msp_0221): 5 reactions.
The model file names no subsystems; reactions are grouped by the subsystem or pathway that their identifiers have in BiGG, VMH, KEGG or MetaCyc, so a group may be only a fragment of its pathway.

reaction | equation | compartment | EC | gene rule | PMID
Malonyl-CoA carboxy-lyase | H+ + Malonyl-CoA => CO2 + Acetyl-CoA | cytosol | 4.1.1.9 | - | -
L-Aspartate 1-carboxy-lyase | L-Aspartate + H+ => CO2 + beta-Alanine | cytosol | 4.1.1.11, 4.1.1.15 | - | -
(R)-Pantoate:beta-alanine ligase (AMP-forming) | ATP + beta-Alanine + Pantoate => PPi + AMP + PAN | cytosol | 6.3.2.1 | - | -
beta-Aminopropion aldehyde:NAD+ oxidoreductase | H2O + NAD + 3-Aminopropanal => NADH + 2 H+ + beta-Alanine | cytosol | 1.2.1.3 | - | -
Propanoyl-CoA:(acceptor) 2,3-oxidoreductase | Acrylyl-CoA + FADH2 => FAD + Propionyl-CoA | cytosol | 1.3.99.3 | - | -

Subsystem: beta-Alanine metabolism